Pentose and glucuronate interconversions - Xylella fastidiosa M23
KEGG pathway xfn00040
Organism: Xylella fastidiosa M23 (Prokaryotes > Bacteria > other Gammaproteobacteria > Xylella)
Derived from the reference map by orthology, which does not show that the pathway is active here.
Class: Metabolism > Carbohydrate metabolism

## Reactions
UDP-glucose <=> UDP-glucuronate. UDP-glucose + H2O + 2 NAD+ <=> UDP-glucuronate + 2 NADH + 2 H+ (R00286, EC 1.1.1.22). Catalysed by UDPglucose 6-dehydrogenase: XfasM23_1244.
Pectate => Digalacturonate. Pectate + H2O <=> Digalacturonate + Pectate (R02360, EC 3.2.1.15). Catalysed by polygalacturonase: XfasM23_1570.
D-Glucose 1-phosphate => UDP-glucose. UTP + D-Glucose 1-phosphate <=> Diphosphate + UDP-glucose (R00289, EC 2.7.7.9). Catalysed by UTP--glucose-1-phosphate uridylyltransferase: XfasM23_1534.
Pectate => D-Galacturonate. Pectate + H2O <=> D-Galacturonate + Pectate (R01982, EC 3.2.1.15). Catalysed by polygalacturonase: XfasM23_1570.
D-Ribulose 5-phosphate <=> D-Xylulose 5-phosphate (R01529, EC 5.1.3.1). Catalysed by ribulose-phosphate 3-epimerase: XfasM23_0156.
